Transport, extracellular in an organism or community that the file does not name
Subsystem of bin15_IDBA_re-assembly_contigs.fa_assembly.RAST.mdl (vicru93/Community-scale-metabolic-modelling-in-AD), a genome-scale metabolic model of an organism or community that the file does not name. It holds 9 reactions and 2 genes.
The model file names no subsystems; reactions are grouped by the subsystem or pathway that their identifiers have in BiGG, VMH, KEGG or MetaCyc, so a group may be only a fragment of its pathway.

1. Proton sodium antiport
   H+ [cytosol] + Na+ [extracellular space] ⇌ H+ [extracellular space] + Na+ [cytosol]
   Genes: bin15_IDBA_re-assembly_contigs.fa_assembly.RAST.CDS.461 and bin15_IDBA_re-assembly_contigs.fa_assembly.RAST.CDS.461_mRNA

2. pyruvate reversible transport via proton symport
   Pyruvate [extracellular space] + H+ [extracellular space] ⇌ Pyruvate [cytosol] + H+ [cytosol]

3. Ammonia transport via diffusion
   NH3 [extracellular space] ⇌ NH3 [cytosol]

4. sulfite transport via diffusion (extracellular to periplasm)
   Sulfite [cytosol] ⇌ Sulfite [extracellular space]

5. glycine transport in/out via proton symport, EC 2.A.3.1.-
   Glycine [extracellular space] + H+ [extracellular space] → Glycine [cytosol] + H+ [cytosol]

6. S-adenosylmethionine permease SAM3
   S-Adenosyl-L-methionine [extracellular space] + H+ [extracellular space] → S-Adenosyl-L-methionine [cytosol] + H+ [cytosol]

7. Thiamine transporter
   H+ [extracellular space] + Thiamin [extracellular space] → Thiamin [cytosol] + H+ [cytosol]

8. NADP transporter
   NADP [extracellular space] → NADP [cytosol]

9. Cobalt-ABC transport
   H2O [cytosol] + ATP [cytosol] + Co2+ [extracellular space] → ADP [cytosol] + Phosphate [cytosol] + H+ [cytosol] + Co2+ [cytosol]